Fatty acid metabolism - Propionimicrobium sp. PCR01-08-3
KEGG pathway prop01212
Organism: Propionimicrobium sp. PCR01-08-3 (Prokaryotes > Bacteria > Actinomycetota > Propionimicrobium)
Genes are placed on KEGG's reference pathway by orthology. The organism may not use every step.
Class: Pathway map

[Fatty acid biosynthesis, initiation (module M00082, partly present)]
1. Acetyl-CoA => Malonyl-CoA. ATP + Acetyl-CoA + HCO3- <=> ADP + Orthophosphate + Malonyl-CoA (R00742, EC 6.4.1.2). Catalysed by acetyl-CoA/propionyl-CoA/long-chain acyl-CoA carboxylase, biotin carboxylase, biotin carboxyl carrier protein: QQ658_02775.
2. Malonyl-CoA => Malonyl-[acyl-carrier protein]. Malonyl-CoA + Acyl-carrier protein <=> CoA + Malonyl-[acyl-carrier protein] (R01626, EC 2.3.1.39). Catalysed by [acyl-carrier-protein] S-malonyltransferase: QQ658_04975.
3. From the substrate of step 1: Acetyl-CoA => Acetyl-[acyl-carrier protein]. Reaction R01624. No gene is listed for this step.
4. Acetyl-[acyl-carrier protein] + Malonyl-[acyl-carrier protein] => Acetoacetyl-[acp]. Acetyl-[acyl-carrier protein] + Malonyl-[acyl-carrier protein] <=> Acetoacetyl-[acp] + CO2 + Acyl-carrier protein (R04355, EC 2.3.1.179). Catalysed by 3-oxoacyl-[acyl-carrier-protein] synthase II: QQ658_04960, QQ658_05180, QQ658_12155.
  Alternative to steps 3-4: Acetyl-CoA + Malonyl-[acyl-carrier protein] => Acetoacetyl-[acp]. Acetyl-CoA + Malonyl-[acyl-carrier protein] <=> Acetoacetyl-[acp] + CoA + CO2 (R10707, EC 2.3.1.180). Catalysed by 3-oxoacyl-[acyl-carrier-protein] synthase III: QQ658_04970.

[Further reactions]
  Acetoacetyl-[acp] => (3R)-3-Hydroxybutanoyl-[acyl-carrier protein]. (3R)-3-Hydroxybutanoyl-[acyl-carrier protein] + NADP+ <=> Acetoacetyl-[acp] + NADPH + H+ (R04533, EC 1.1.1.100). Catalysed by 3-oxoacyl-[acyl-carrier protein] reductase: QQ658_05330, QQ658_06730, QQ658_07610, QQ658_08655.
  Butyryl-[acp] + Malonyl-[acyl-carrier protein] => 3-Oxohexanoyl-[acp]. Butyryl-[acp] + Malonyl-[acyl-carrier protein] <=> 3-Oxohexanoyl-[acp] + CO2 + Acyl-carrier protein (R04952, EC 2.3.1.179). Catalysed by 3-oxoacyl-[acyl-carrier-protein] synthase II: QQ658_04960, QQ658_05180, QQ658_12155.
  3-Oxohexanoyl-[acp] => (3R)-3-Hydroxyhexanoyl-[acyl-carrier protein]. (3R)-3-Hydroxyhexanoyl-[acyl-carrier protein] + NADP+ <=> 3-Oxohexanoyl-[acp] + NADPH + H+ (R04953, EC 1.1.1.100). Catalysed by 3-oxoacyl-[acyl-carrier protein] reductase: QQ658_05330, QQ658_06730, QQ658_07610, QQ658_08655.
  Hexanoyl-[acp] + Malonyl-[acyl-carrier protein] => 3-Oxooctanoyl-[acp]. Hexanoyl-[acp] + Malonyl-[acyl-carrier protein] <=> 3-Oxooctanoyl-[acp] + CO2 + Acyl-carrier protein (R04957, EC 2.3.1.179). Catalysed by 3-oxoacyl-[acyl-carrier-protein] synthase II: QQ658_04960, QQ658_05180, QQ658_12155.
  3-Oxooctanoyl-[acp] => (3R)-3-Hydroxyoctanoyl-[acyl-carrier protein]. (3R)-3-Hydroxyoctanoyl-[acyl-carrier protein] + NADP+ <=> 3-Oxooctanoyl-[acp] + NADPH + H+ (R04536, EC 1.1.1.100). Catalysed by 3-oxoacyl-[acyl-carrier protein] reductase: QQ658_05330, QQ658_06730, QQ658_07610, QQ658_08655.
  Octanoyl-[acp] + Malonyl-[acyl-carrier protein] => 3-Oxodecanoyl-[acp]. Octanoyl-[acp] + Malonyl-[acyl-carrier protein] <=> 3-Oxodecanoyl-[acp] + CO2 + Acyl-carrier protein (R04960, EC 2.3.1.179). Catalysed by 3-oxoacyl-[acyl-carrier-protein] synthase II: QQ658_04960, QQ658_05180, QQ658_12155.
  3-Oxodecanoyl-[acp] => (3R)-3-Hydroxydecanoyl-[acyl-carrier protein]. (3R)-3-Hydroxydecanoyl-[acyl-carrier protein] + NADP+ <=> 3-Oxodecanoyl-[acp] + NADPH (R04534, EC 1.1.1.100). Catalysed by 3-oxoacyl-[acyl-carrier protein] reductase: QQ658_05330, QQ658_06730, QQ658_07610, QQ658_08655.
  Decanoyl-[acp] + Malonyl-[acyl-carrier protein] => 3-Oxododecanoyl-[acp]. Decanoyl-[acp] + Malonyl-[acyl-carrier protein] <=> 3-Oxododecanoyl-[acp] + CO2 + Acyl-carrier protein (R04963, EC 2.3.1.179). Catalysed by 3-oxoacyl-[acyl-carrier-protein] synthase II: QQ658_04960, QQ658_05180, QQ658_12155.
  3-Oxododecanoyl-[acp] => (3R)-3-Hydroxydodecanoyl-[acyl-carrier protein]. (3R)-3-Hydroxydodecanoyl-[acyl-carrier protein] + NADP+ <=> 3-Oxododecanoyl-[acp] + NADPH + H+ (R04964, EC 1.1.1.100). Catalysed by 3-oxoacyl-[acyl-carrier protein] reductase: QQ658_05330, QQ658_06730, QQ658_07610, QQ658_08655.
  Dodecanoyl-[acyl-carrier protein] + Malonyl-[acyl-carrier protein] => 3-Oxotetradecanoyl-[acp]. Dodecanoyl-[acyl-carrier protein] + Malonyl-[acyl-carrier protein] <=> 3-Oxotetradecanoyl-[acp] + CO2 + Acyl-carrier protein (R04726, EC 2.3.1.179). Catalysed by 3-oxoacyl-[acyl-carrier-protein] synthase II: QQ658_04960, QQ658_05180, QQ658_12155.
  3-Oxotetradecanoyl-[acp] => (3R)-3-Hydroxytetradecanoyl-[acyl-carrier protein]. (3R)-3-Hydroxytetradecanoyl-[acyl-carrier protein] + NADP+ <=> 3-Oxotetradecanoyl-[acp] + NADPH + H+ (R04566, EC 1.1.1.100). Catalysed by 3-oxoacyl-[acyl-carrier protein] reductase: QQ658_05330, QQ658_06730, QQ658_07610, QQ658_08655.
  Tetradecanoyl-[acp] + Malonyl-[acyl-carrier protein] => 3-Oxohexadecanoyl-[acp]. Tetradecanoyl-[acp] + Malonyl-[acyl-carrier protein] <=> 3-Oxohexadecanoyl-[acp] + CO2 + Acyl-carrier protein (R04968, EC 2.3.1.179). Catalysed by 3-oxoacyl-[acyl-carrier-protein] synthase II: QQ658_04960, QQ658_05180, QQ658_12155.
  3-Oxohexadecanoyl-[acp] => (3R)-3-Hydroxypalmitoyl-[acyl-carrier protein]. (3R)-3-Hydroxypalmitoyl-[acyl-carrier protein] + NADP+ <=> 3-Oxohexadecanoyl-[acp] + NADPH + H+ (R04543, EC 1.1.1.100). Catalysed by 3-oxoacyl-[acyl-carrier protein] reductase: QQ658_05330, QQ658_06730, QQ658_07610, QQ658_08655.
  Hexanoyl-CoA => trans-Hex-2-enoyl-CoA. Hexanoyl-CoA + FAD <=> trans-Hex-2-enoyl-CoA + FADH2 (R04751, EC 1.3.8.1). Catalysed by butyryl-CoA dehydrogenase: QQ658_08410.
  3-Oxohexanoyl-CoA <=> Butanoyl-CoA + Acetyl-CoA. Acetyl-CoA + Butanoyl-CoA <=> CoA + 3-Oxohexanoyl-CoA (R01177, EC 2.3.1.9). Catalysed by acetyl-CoA C-acetyltransferase: QQ658_11930.
  Butanoyl-CoA <=> Crotonoyl-CoA. Butanoyl-CoA + FAD <=> FADH2 + Crotonoyl-CoA (R01175, EC 1.3.8.1). Catalysed by butyryl-CoA dehydrogenase: QQ658_08410.
  Acetoacetyl-CoA <=> Acetyl-CoA. 2 Acetyl-CoA <=> CoA + Acetoacetyl-CoA (R00238, EC 2.3.1.9). Catalysed by acetyl-CoA C-acetyltransferase: QQ658_11930.
  Hexadecanoic acid => Palmitoyl-CoA. ATP + Hexadecanoic acid + CoA <=> AMP + Palmitoyl-CoA + Diphosphate (R01280, EC 6.2.1.3). Catalysed by long-chain-fatty-acid---CoA ligase: QQ658_03675, QQ658_13380, QQ658_15020.
  Hexadecanoyl-[acp] => 3-Oxostearoyl-[acp]. Hexadecanoyl-[acp] + Malonyl-[acyl-carrier protein] <=> 3-Oxostearoyl-[acp] + Acyl-carrier protein + CO2 (R07762, EC 2.3.1.179). Catalysed by 3-oxoacyl-[acyl-carrier-protein] synthase II: QQ658_04960, QQ658_05180, QQ658_12155.
  3-Oxostearoyl-[acp] => (3R)-3-Hydroxyoctadecanoyl-[acyl-carrier protein]. 3-Oxostearoyl-[acp] + NADPH + H+ <=> (3R)-3-Hydroxyoctadecanoyl-[acyl-carrier protein] + NADP+ (R07763, EC 1.1.1.100). Catalysed by 3-oxoacyl-[acyl-carrier protein] reductase: QQ658_05330, QQ658_06730, QQ658_07610, QQ658_08655.

[Modules complete in this genome]
  beta-Oxidation, acyl-CoA synthesis (M00086)
